Penicillin and cephalosporin biosynthesis in Clostridium perfringens (strain 13 / Type A)
Subsystem of Path2Models BMID000000140635, a genome-scale metabolic model of Clostridium perfringens (strain 13 / Type A). It holds 2 reactions and 2 genes.
The model assigns no subsystems; reactions are grouped by the KEGG pathway of their KEGG reaction, so a group may be only a fragment of its pathway. Arrows are two-way because the pipeline did not curate directions.

reaction | equation | compartment | EC | gene rule | PMID
Penicillin hydrolase | H2O + penicillin ⇌ penicilloic acid | intracellular | 3.5.2.6 | CPE1184 | -
Cephalosporin-C acetylhdrolase | H(+) + deacetylcephalosporin C(1-) + acetate ⇌ cephalosporin C(1-) + H2O | intracellular | 3.1.1.41 | CPE1596 | -